Pathway: Metabolic pathways - Labeo rohita (rohu) (part 9 of 13)
KEGG pathway lroh01100
Organism: Labeo rohita (rohu) (Eukaryotes > Animals > Fishes > Cypriniformes)
Projected from a reference pathway through KEGG orthologs, so not all of it need apply to this organism.

Further reactions:
Heme <=> Heme O. Heme + H2O + trans,trans-Farnesyl diphosphate <=> Heme O + Diphosphate (R07411, EC 2.5.1.141). Catalysed by heme o synthase: cox10 (127174033).
Heme O <=> Heme A. Heme O + H2O + 2 Acceptor <=> Heme A + 2 Reduced acceptor (R07412, EC 1.17.99.9). Catalysed by heme a synthase: cox15 (127175237).
Hydroxyproline <=> L-1-Pyrroline-3-hydroxy-5-carboxylate. Hydroxyproline + NAD+ <=> L-1-Pyrroline-3-hydroxy-5-carboxylate + NADH + H+ (R03291, EC 1.5.1.2). Catalysed by pyrroline-5-carboxylate reductase: pycr1a, pycr1b, pycr3.
Hydroxyproline <=> L-1-Pyrroline-3-hydroxy-5-carboxylate. Hydroxyproline + NADP+ <=> L-1-Pyrroline-3-hydroxy-5-carboxylate + NADPH + H+ (R03293, EC 1.5.1.2). Catalysed by pyrroline-5-carboxylate reductase: pycr1a, pycr1b, pycr3.
Hydroxyproline <=> L-1-Pyrroline-3-hydroxy-5-carboxylate. Hydroxyproline + Quinone <=> L-1-Pyrroline-3-hydroxy-5-carboxylate + Hydroquinone (R03295, EC 1.5.5.3). Catalysed by hydroxyproline dehydrogenase: prodh2 (127174616).
alpha-D-Ribose 1-phosphate <=> D-Ribose 5-phosphate (R01057, EC 5.4.2.2, 5.4.2.7). Catalysed by phosphoglucomutase: pgm1, 127180606; phosphoglucomutase / phosphopentomutase: pgm2.
UMP <=> UTP. UTP + H2O <=> UMP + Diphosphate (R00662, EC 3.6.1.9, 3.6.1.-). Catalysed by ectonucleotide pyrophosphatase/phosphodiesterase family member 1/3: 127181568, enpp1; putative bifunctional nucleoside triphosphate pyrophosphatase / methyltransferase: asmtl.
UMP <=> Uridine. UMP + H2O <=> Uridine + Orthophosphate (R00963, EC 3.1.3.5). Catalysed by 5'-nucleotidase: nt5c1bb, 127156985, nt5c2b, nt5c2l1, 127173966, 127175092, 127175094, nt5c2a, nt5c1ab, nt5c1aa; 5'-nucleotidase: nt5e.
UMP <=> Uridine. UTP + Uridine <=> UDP + UMP (R00967). Catalysed by uridine kinase: uck1, uckl1b, uckl1a, uck2a, uck2b, si:ch211-243j20.2.
UMP <=> Uridine. GTP + Uridine <=> GDP + UMP (R00968, EC 2.7.1.48). Catalysed by uridine kinase: uck1, uckl1b, uckl1a, uck2a, uck2b, si:ch211-243j20.2.
UMP <=> Uridine. ITP + Uridine <=> IDP + UMP (R00970). Catalysed by uridine kinase: uck1, uckl1b, uckl1a, uck2a, uck2b, si:ch211-243j20.2.
UMP <=> Uridine. dGTP + Uridine <=> dGDP + UMP (R01880). Catalysed by uridine kinase: uck1, uckl1b, uckl1a, uck2a, uck2b, si:ch211-243j20.2.
UMP <=> Uridine. dTTP + Uridine <=> dTDP + UMP (R02097). Catalysed by uridine kinase: uck1, uckl1b, uckl1a, uck2a, uck2b, si:ch211-243j20.2.
UMP <=> Uridine. dCTP + Uridine <=> dCDP + UMP (R02327). Catalysed by uridine kinase: uck1, uckl1b, uckl1a, uck2a, uck2b, si:ch211-243j20.2.
UMP <=> Uridine. dUTP + Uridine <=> dUDP + UMP (R02332). Catalysed by uridine kinase: uck1, uckl1b, uckl1a, uck2a, uck2b, si:ch211-243j20.2.
Riboflavin <=> FMN. FMN + H2O <=> Riboflavin + Orthophosphate (R00548, EC 3.1.3.2). Catalysed by tartrate-resistant acid phosphatase type 5: acp5b (127155927), acp5a (127166942); low molecular weight phosphotyrosine protein phosphatase: acp1; lysosomal acid phosphatase: 127158259, acp2 (127168063).
FAD <=> FMN. FAD + H2O <=> AMP + FMN (R00160, EC 3.6.1.9). Catalysed by ectonucleotide pyrophosphatase/phosphodiesterase family member 1/3: 127181568, enpp1.
Thiamin diphosphate <=> Thiamin monophosphate. Thiamin diphosphate + H2O <=> Thiamin monophosphate + Orthophosphate (R00615, EC 3.6.1.15). Catalysed by nucleoside-triphosphatase: ntpcr.
Thiamin diphosphate <=> Thiamin triphosphate. Thiamin triphosphate + H2O <=> Thiamin diphosphate + Orthophosphate (R00618, EC 3.6.1.28). Catalysed by thiamine-triphosphatase: thtpa (127155413).
Thiamin diphosphate <=> Thiamin triphosphate. Thiamin diphosphate + ADP <=> Thiamin triphosphate + AMP (R11319, EC 2.7.4.3). Catalysed by adenylate kinase: ak5l, ak8, ak1, ak4, ak5, ak7b, ak2.
1-Phosphatidyl-D-myo-inositol <=> Inositol 1-phosphate. 1-Phosphatidyl-D-myo-inositol + H2O <=> Inositol 1-phosphate + 1,2-Diacyl-sn-glycerol (R03332, EC 3.1.4.11, 4.6.1.13). Catalysed by phosphatidylinositol phospholipase C, gamma-1: plcg1; 1-phosphatidylinositol phosphodiesterase: 127178961, si:dkey-266f7.9 (127181386); phosphatidylinositol phospholipase C, delta: plcd4a, plcd1b, plcd1a, plcd3a, plcd4b, plcd3b; phosphatidylinositol phospholipase C, beta: plcb3, 127179467, plcb4a, plcb2, plcb4b, plcb1l; phosphatidylinositol phospholipase C, gamma-2: plcg2; phosphatidylinositol phospholipase C, epsilon: plce1; phosphatidylinositol phospholipase C, eta: plch2a, plch2b, plch1.
Inositol 1-phosphate <=> myo-Inositol. Inositol 1-phosphate + H2O <=> myo-Inositol + Orthophosphate (R01185, EC 3.1.3.25). Catalysed by myo-inositol-1(or 4)-monophosphatase: impa2, impa1.
myo-Inositol + CDP-diacylglycerol <=> 1-Phosphatidyl-D-myo-inositol. CDP-diacylglycerol + myo-Inositol <=> CMP + 1-Phosphatidyl-D-myo-inositol (R01802, EC 2.7.8.11). Catalysed by CDP-diacylglycerol--inositol 3-phosphatidyltransferase: cdipt (127163465).
1-Phosphatidyl-D-myo-inositol <=> 1-Phosphatidyl-1D-myo-inositol 3-phosphate. ATP + 1-Phosphatidyl-D-myo-inositol <=> ADP + 1-Phosphatidyl-1D-myo-inositol 3-phosphate (R03362, EC 2.7.1.137, 2.7.1.154). Catalysed by phosphatidylinositol 3-kinase: pik3c3 (127168571); phosphatidylinositol-4-phosphate 3-kinase: pik3c2b (127173073), pik3c2a (127180757), pik3c2g (127181223).
1-Phosphatidyl-D-myo-inositol <=> 1-Phosphatidyl-1D-myo-inositol 3-phosphate. 1-Phosphatidyl-1D-myo-inositol 3-phosphate + H2O <=> 1-Phosphatidyl-D-myo-inositol + Orthophosphate (R03363, EC 3.1.3.64, 3.1.3.67). Catalysed by myotubularin: mtm1 (127167830); phosphatidylinositol-3,4,5-trisphosphate 3-phosphatase and dual-specificity protein phosphatase PTEN: ptenb (127174135), ptena (127179724).
1-Phosphatidyl-D-myo-inositol <=> 1-Phosphatidyl-1D-myo-inositol 4-phosphate. 1-Phosphatidyl-1D-myo-inositol 4-phosphate + H2O <=> 1-Phosphatidyl-D-myo-inositol + Orthophosphate (R11680, EC 3.1.3.-). Catalysed by phosphatidylinositol 4-phosphatase: sacm1lb (127178540), sacm1la (127181867); phosphatidylinositol 4-phosphatase: inpp5f (127175301).
1-Phosphatidyl-1D-myo-inositol 4-phosphate <=> 1-Phosphatidyl-D-myo-inositol 4,5-bisphosphate. 1-Phosphatidyl-D-myo-inositol 4,5-bisphosphate + H2O <=> 1-Phosphatidyl-1D-myo-inositol 4-phosphate + Orthophosphate (R04404, EC 3.1.3.36). Catalysed by inositol polyphosphate 5-phosphatase INPP5B/F: ocrl (127175918), inpp5b (127178451); inositol polyphosphate 5-phosphatase INPP5E: inpp5e (127166138); synaptojanin: synj1 (127172491).
1-Phosphatidyl-1D-myo-inositol 4-phosphate <=> 1-Phosphatidyl-1D-myo-inositol 3,4-bisphosphate. ATP + 1-Phosphatidyl-1D-myo-inositol 4-phosphate <=> ADP + 1-Phosphatidyl-1D-myo-inositol 3,4-bisphosphate (R05795, EC 2.7.1.154). Catalysed by phosphatidylinositol-4-phosphate 3-kinase: pik3c2b, pik3c2a, pik3c2g.
1-Phosphatidyl-1D-myo-inositol 3,4-bisphosphate <=> 1-Phosphatidyl-1D-myo-inositol 3-phosphate. 1-Phosphatidyl-1D-myo-inositol 3,4-bisphosphate + H2O <=> 1-Phosphatidyl-1D-myo-inositol 3-phosphate + Orthophosphate (R07299, EC 3.1.3.66). Catalysed by inositol polyphosphate-4-phosphatase: inpp4b, inpp4ab, inpp4aa.
(GlcN)1 (Ino(acyl)-P)1 (Man)4 (EtN)1 (P)1 <=> (GlcN)1 (Ino(acyl)-P)1 (Man)4 (EtN)2 (P)2. Phosphatidylethanolamine + G00140 <=> 1,2-Diacyl-sn-glycerol + G00141 (R05923, EC 2.7.-.-). Catalysed by GPI ethanolamine phosphate transferase 2/3 subunit F: pigf; GPI ethanolamine phosphate transferase 3 subunit O: pigo.
(GlcN)1 (Ino(acyl)-P)1 (Man)4 (EtN)2 (P)2 <=> (GlcN)1 (Ino(acyl)-P)1 (Man)4 (EtN)3 (P)3. Phosphatidylethanolamine + G00141 <=> 1,2-Diacyl-sn-glycerol + G00151 (R05924, EC 2.7.-.-). Catalysed by GPI ethanolamine phosphate transferase 2/3 subunit F: pigf; ethanolamine phosphate transferase 2 subunit G: pigg.
Menaquinone <=> Menaquinol. Menaquinone + H+ + NADH <=> Menaquinol + NAD+ (R02964, EC 1.6.5.2). Catalysed by NAD(P)H dehydrogenase (quinone): nqo1 (127167528), 127171096.
2-Polyprenyl-6-methoxyphenol <=> 2-Polyprenyl-6-methoxy-1,4-benzoquinone. 2-Polyprenyl-6-methoxyphenol + Oxygen <=> 2-Polyprenyl-6-methoxy-1,4-benzoquinone + H2O (R08773, EC 1.14.13.-). Catalysed by 4-hydroxy-3-polyprenylbenzoate 5-hydroxylase / 2-methoxy-6-polyprenylphenol 4-hydroxylase: coq6.
2-Polyprenyl-6-methoxy-1,4-benzoquinone <=> 2-Polyprenyl-3-methyl-6-methoxy-1,4-benzoquinone. 2-Polyprenyl-6-methoxy-1,4-benzoquinone + S-Adenosyl-L-methionine <=> 2-Polyprenyl-3-methyl-6-methoxy-1,4-benzoquinone + S-Adenosyl-L-homocysteine (R08774). Catalysed by 2-methoxy-6-polyprenyl-1,4-benzoquinol methylase: coq5.
2-Polyprenyl-3-methyl-6-methoxy-1,4-benzoquinone <=> 2-Polyprenyl-3-methyl-5-hydroxy-6-methoxy-1,4-benzoquinone. 2-Polyprenyl-3-methyl-6-methoxy-1,4-benzoquinone + Reduced acceptor + Oxygen <=> 2-Polyprenyl-3-methyl-5-hydroxy-6-methoxy-1,4-benzoquinone + Acceptor + H2O (R08775, EC 1.14.13.-). Catalysed by 3-demethoxyubiquinol 3-hydroxylase: 127156825, coq7.
L-Homocysteine <=> L-Methionine. S-Methyl-L-methionine + L-Homocysteine <=> 2 L-Methionine (R11063, EC 2.1.1.10). Catalysed by homocysteine S-methyltransferase: zgc:172121 (127166692).
UDP-glucose <=> D-Glucose 1-phosphate. UDP-glucose + H2O <=> UMP + D-Glucose 1-phosphate (R00287, EC 3.6.1.9). Catalysed by ectonucleotide pyrophosphatase/phosphodiesterase family member 1/3: 127181568, enpp1.
Sucrose <=> D-Glucose + D-Fructose. Sucrose + H2O <=> D-Fructose + D-Glucose (R00801, EC 3.2.1.20). Catalysed by maltase-glucoamylase: 127162031, si; lysosomal alpha-glucosidase: gaa (127155360), gaa2 (127167454); neutral alpha-glucosidase C: ganc (127180213).
D-Glucose 1-phosphate <=> alpha-D-Glucose 1,6-bisphosphate. 3-Phospho-D-glyceroyl phosphate + D-Glucose 1-phosphate <=> 3-Phospho-D-glycerate + alpha-D-Glucose 1,6-bisphosphate (R01660, EC 2.7.1.106). Catalysed by glucose-1,6-bisphosphate synthase: pgm2l1 (127176751).
alpha,alpha-Trehalose <=> D-Glucose. alpha,alpha-Trehalose + H2O <=> 2 D-Glucose (R00010, EC 3.2.1.28). Catalysed by alpha,alpha-trehalase: treh (127180900).
Cellobiose <=> D-Glucose. Cellobiose + H2O <=> 2 D-Glucose (R00306, EC 3.2.1.21). Catalysed by beta-glucosidase: gba3.
Cellodextrin <=> Cellobiose. Cellodextrin + (n-2) H2O <=> (n-2) D-Glucose + Cellobiose (R02887, EC 3.2.1.21). Catalysed by beta-glucosidase: gba3.
beta-D-Glucoside <=> D-Glucose. beta-D-Glucoside + H2O <=> D-Glucose + ROH (R03527, EC 3.2.1.21). Catalysed by beta-glucosidase: gba3.
UDP-glucuronate <=> D-Glucuronate. UDP-glucuronate + H2O <=> UDP + D-Glucuronate (R08615, EC 2.4.1.17). Catalysed by glucuronosyltransferase: 127155917, 127156697, 127156698, ugt5a1, ugt5a5, 127156701, 127165527, 127165961, 127165963, 127165964, 127165969, 127166211, 127167530, ugt5g1, ugt5e1, 127170631, ugt5d1, ugt5g2, 127173132, ugt5f1.
D-Glucuronolactone <=> D-Glucarate. D-Glucuronolactone + NAD+ + 2 H2O <=> D-Glucarate + NADH + H+ (R02957, EC 1.2.1.3). Catalysed by aldehyde dehydrogenase (NAD+): aldh3a2b, aldh16a1, 127165093, aldh3a2a, aldh3a1; aldehyde dehydrogenase family 9 member A1: aldh9a1a.1, aldh9a1b; aldehyde dehydrogenase family 7 member A1: aldh7a1.
L-Arabitol <=> L-Arabinose. L-Arabitol + NAD+ <=> L-Arabinose + NADH + H+ (R01758, EC 1.1.1.21). Catalysed by aldehyde reductase: akr1b1.2 (127164015).
L-Arabitol <=> L-Arabinose. L-Arabitol + NADP+ <=> L-Arabinose + NADPH + H+ (R01759, EC 1.1.1.21). Catalysed by aldehyde reductase: akr1b1.2.
(GlcNAc)3 (Man)3 (Asn)1 <=> (GlcNAc)3 (LFuc)1 (Man)3 (Asn)1. GDP-L-fucose + G00014 <=> GDP + G10770 (R09319, EC 2.4.1.68). Catalysed by glycoprotein 6-alpha-L-fucosyltransferase: fut8a, fut8b.
(Gal)1 (GlcNAc)3 (LFuc)1 (Man)3 (Asn)1 <=> (Gal)1 (GlcNAc)2 (LFuc)1 (Man)3 (Asn)1. G13057 + H2O <=> N-Acetyl-D-glucosamine + G13058 (R09323, EC 3.2.1.52). Catalysed by hexosaminidase: zgc:113333 (127163568), hexd (127174049).
Indole-3-acetaldehyde <=> Indole-3-acetate. Indole-3-acetaldehyde + NAD+ + H2O <=> Indole-3-acetate + NADH + H+ (R02678, EC 1.2.1.3). Catalysed by aldehyde dehydrogenase (NAD+): aldh3a2b, aldh16a1, 127165093, aldh3a2a, aldh3a1; aldehyde dehydrogenase family 9 member A1: aldh9a1a.1, aldh9a1b; aldehyde dehydrogenase family 7 member A1: aldh7a1.
L-Tryptophan <=> Indolepyruvate. L-Tryptophan + H2O + Oxygen <=> Indolepyruvate + Ammonia + Hydrogen peroxide (R00677, EC 1.4.3.2). Catalysed by L-amino-acid oxidase: il4i1.
3,4-Dihydroxyphenylacetaldehyde <=> 3,4-Dihydroxyphenylacetate. 3,4-Dihydroxyphenylacetaldehyde + NAD+ + H2O <=> 3,4-Dihydroxyphenylacetate + NADH + H+ (R03300, EC 1.2.1.5). Catalysed by aldehyde dehydrogenase (NAD(P)+): aldh3b1.
3,4-Dihydroxyphenylacetaldehyde <=> 3,4-Dihydroxyphenylacetate. 3,4-Dihydroxyphenylacetaldehyde + NADP+ + H2O <=> 3,4-Dihydroxyphenylacetate + NADPH + H+ (R03302, EC 1.2.1.5). Catalysed by aldehyde dehydrogenase (NAD(P)+): aldh3b1.
L-Formylkynurenine <=> Formylanthranilate. L-Formylkynurenine + H2O <=> Formylanthranilate + L-Alanine (R03936, EC 3.7.1.3). Catalysed by kynureninase: kynu.
Formylanthranilate <=> Anthranilate. Formylanthranilate + H2O <=> Formate + Anthranilate (R00988, EC 3.5.1.9). Catalysed by arylformamidase: afmid.
Anthranilate <=> L-Kynurenine. L-Kynurenine + H2O <=> Anthranilate + L-Alanine (R00987, EC 3.7.1.3). Catalysed by kynureninase: kynu.
L-Kynurenine <=> 4-(2-Aminophenyl)-2,4-dioxobutanoate. L-Kynurenine + 2-Oxoglutarate <=> 4-(2-Aminophenyl)-2,4-dioxobutanoate + L-Glutamate (R01956, EC 2.6.1.7). Catalysed by kynurenine---oxoglutarate transaminase / cysteine-S-conjugate beta-lyase / glutamine---phenylpyruvate transaminase: kyat1, 127166785; kynurenine/2-aminoadipate aminotransferase: aadat.
3-Hydroxyanthranilate <=> Cinnavalininate. 2 3-Hydroxyanthranilate + 4 Oxygen <=> Cinnavalininate + 2 Superoxide + 2 Hydrogen peroxide + 2 H+ (R02670, EC 1.11.1.6). Catalysed by catalase: cat.
Nicotinate D-ribonucleotide <=> Nicotinate. Nicotinate D-ribonucleotide + Diphosphate + ADP + Orthophosphate <=> Nicotinate + 5-Phospho-alpha-D-ribose 1-diphosphate + ATP + H2O + H+ (R01724, EC 6.3.4.21). Catalysed by nicotinate phosphoribosyltransferase: naprt (127182824).
Nicotinamide <=> 1-Methylnicotinamide. S-Adenosyl-L-methionine + Nicotinamide + H+ <=> S-Adenosyl-L-homocysteine + 1-Methylnicotinamide (R01269, EC 2.1.1.1). Catalysed by nicotinamide N-methyltransferase: zgc:64002 (127155311), 127169062.
1-Methylnicotinamide <=> N1-Methyl-4-pyridone-5-carboxamide. 1-Methylnicotinamide + Oxygen + H2O <=> N1-Methyl-4-pyridone-5-carboxamide + Hydrogen peroxide + H+ (R04085, EC 1.2.3.1). Catalysed by aldehyde oxidase: 127153718, aox5.
1-Methylnicotinamide <=> N1-Methyl-2-pyridone-5-carboxamide. 1-Methylnicotinamide + Oxygen + H2O <=> N1-Methyl-2-pyridone-5-carboxamide + Hydrogen peroxide + H+ (R08408, EC 1.2.3.1). Catalysed by aldehyde oxidase: 127153718, aox5.
Nicotinate D-ribonucleotide <=> Deamino-NAD+. Deamino-NAD+ + H2O <=> AMP + Nicotinate D-ribonucleotide (R03004, EC 3.6.1.22, 3.6.1.9). Catalysed by ectonucleotide pyrophosphatase/phosphodiesterase family member 1/3: 127181568, enpp1; NAD+ diphosphatase: nudt12 (127169738), nudt13 (127174325).
Nicotinate D-ribonucleotide <=> Nicotinate D-ribonucleoside. Nicotinate D-ribonucleotide + H2O <=> Nicotinate D-ribonucleoside + Orthophosphate (R03346, EC 3.1.3.5). Catalysed by 5'-nucleotidase: nt5c1bb, 127156985, nt5c2b, nt5c2l1, 127173966, 127175092, 127175094, nt5c2a, nt5c1ab, nt5c1aa; 5'-nucleotidase: nt5e.
Nicotinate D-ribonucleoside <=> Nicotinate. Nicotinate D-ribonucleoside + Orthophosphate <=> Nicotinate + alpha-D-Ribose 1-phosphate + H+ (R02295, EC 2.4.2.1). Catalysed by purine-nucleoside phosphorylase: pnp5a, pnp4a, pnp5b, pnp4b, pnp6.
Nicotinate D-ribonucleotide <=> Nicotinate D-ribonucleoside. Nicotinate D-ribonucleotide + ADP <=> Nicotinate D-ribonucleoside + ATP (R03347, EC 2.7.1.173). Catalysed by nicotinamide/nicotinate riboside kinase: mibp (127153653), mibp2 (127157445), nmrk1 (127158223), nmrk2 (127179343).
NAD+ <=> Nicotinamide. NAD+ + H2O <=> Nicotinamide + ADP-ribose (R00102, EC 3.2.2.6). Catalysed by ADP-ribosyl cyclase 1: 127158671; NAD(+) hydrolase SARM1: sarm1 (127177306).
NAD+ <=> NADP+. ATP + NAD+ <=> ADP + NADP+ (R00104, EC 2.7.1.23). Catalysed by NAD+ kinase: nadkb (127152459), nadk2 (127152633), nadka (127170249).
NAD+ <=> Nicotinamide. NAD+ + Histone N6-acetyl-L-lysine + H2O <=> Nicotinamide + Histone-L-lysine + O-Acetyl-ADP-ribose + H+ (R10633, EC 2.3.1.286). Catalysed by NAD-dependent protein deacetylase sirtuin 1: sirt1 (127175514); NAD-dependent protein deacetylase sirtuin 2: sirt2 (127177163); NAD-dependent protein deacetylase sirtuin 3: sirt3 (127168943), si:dkey-103i16.6 (127181158); NAD-dependent protein deacetylase/lipoamidase sirtuin 4: sirt4 (127167406); NAD-dependent protein deacetylase sirtuin 5: 127173652, sirt5 (127183431); NAD-dependent protein deacetylase sirtuin 6: sirt6 (127154360); NAD-dependent protein deacetylase sirtuin 7: sirt7 (127153563).
NAD+ <=> Nicotinamide. NAD+ + Protein N6-acetyl-L-lysine + H2O <=> Nicotinamide + Protein lysine + O-Acetyl-ADP-ribose + H+ (R10634, EC 2.3.1.286). Catalysed by NAD-dependent protein deacetylase sirtuin 1: sirt1; NAD-dependent protein deacetylase sirtuin 2: sirt2; NAD-dependent protein deacetylase sirtuin 3: sirt3, si:dkey-103i16.6; NAD-dependent protein deacetylase/lipoamidase sirtuin 4: sirt4; NAD-dependent protein deacetylase sirtuin 5: 127173652, sirt5; NAD-dependent protein deacetylase sirtuin 6: sirt6; NAD-dependent protein deacetylase sirtuin 7: sirt7.
NAD+ <=> NADP+. NADPH + NAD+ + H+ <=> NADP+ + NADH + H+ (R13176, EC 7.1.1.1). Catalysed by proton-translocating NAD(P)+ transhydrogenase: nnt (127152250), nnt2 (127157452).
dGDP <=> dGTP. dGTP + Pyruvate <=> dGDP + Phosphoenolpyruvate (R01858, EC 2.7.1.40). Catalysed by pyruvate kinase: pkmb, pklr, pkma.
dGDP <=> dGMP. ATP + dGMP <=> ADP + dGDP (R02090, EC 2.7.4.8). Catalysed by guanylate kinase: guk1a, guk1b.
dCDP <=> dCMP. ATP + dCMP <=> ADP + dCDP (R01665, EC 2.7.4.14). Catalysed by UMP-CMP kinase: cmpk1; UMP-CMP kinase 2, mitochondrial: cmpk2.
dCDP <=> dCMP. dCDP + H2O <=> dCMP + Orthophosphate (R01667, EC 3.6.1.12). Catalysed by dCTP diphosphatase: dctpp1.
Links Enzyme N6-(lipoyl)lysine + 4-Methyl-2-oxopentanoate and [Dihydrolipoyllysine-residue (2-methylpropanoyl)transferase] S-(3-methylbutanoyl)dihydrolipoyllysine. 4-Methyl-2-oxopentanoate + Enzyme N6-(lipoyl)lysine <=> [Dihydrolipoyllysine-residue (2-methylpropanoyl)transferase] S-(3-methylbutanoyl)dihydrolipoyllysine + CO2 (R01702, EC 1.2.4.4). Catalysed by 2-oxoisovalerate dehydrogenase E1 component subunit alpha: bckdha; 2-oxoisovalerate dehydrogenase E1 component subunit beta: bckdhb.
L-Arginine <=> N(omega)-Hydroxyarginine. L-Arginine + Oxygen + NADPH + H+ <=> N(omega)-Hydroxyarginine + NADP+ + H2O (R00558, EC 1.14.13.39). Catalysed by nitric-oxide synthase, brain: nos1 (127165699); nitric-oxide synthase, inducible: nos2a (127166110), nos2b (127176742).
N(omega)-Hydroxyarginine <=> Nitric oxide. NADPH + 2 N(omega)-Hydroxyarginine + 2 Oxygen + H+ <=> NADP+ + 2 Nitric oxide + 2 L-Citrulline + 2 H2O (R00111, EC 1.14.13.39). Catalysed by nitric-oxide synthase, brain: nos1; nitric-oxide synthase, inducible: nos2a, nos2b.
4-Guanidinobutanoate <=> 4-Aminobutanoate. L-Arginine + 4-Aminobutanoate <=> L-Ornithine + 4-Guanidinobutanoate (R01989, EC 2.1.4.1). Catalysed by glycine amidinotransferase: gatm.
4-Aminobutanoate <=> Homocarnosine. Homocarnosine + H2O <=> 4-Aminobutanoate + L-Histidine (R01992, EC 3.4.13.18). Catalysed by cytosolic nonspecific dipeptidase: cndp2.
4-Guanidinobutanoate <=> 4-Aminobutanoate. 4-Guanidinobutanoate + H2O <=> 4-Aminobutanoate + Urea (R01990, EC 3.5.3.7). Catalysed by taurocyamine/4-guanidinobutanoate/3-guanidinopropanoate hydrolase: agmat (127154797).
D-Arginine <=> 5-Guanidino-2-oxopentanoate. D-Arginine + H2O + Oxygen <=> 5-Guanidino-2-oxopentanoate + Ammonia + Hydrogen peroxide (R02923, EC 1.4.3.3). Catalysed by D-amino-acid oxidase: 127165225.
L-Citrulline <=> L-Arginine. 2 L-Arginine + 4 Oxygen + 3 NADPH + 3 H+ <=> 2 Nitric oxide + 2 L-Citrulline + 3 NADP+ + 4 H2O (R00557, EC 1.14.13.39). Catalysed by nitric-oxide synthase, brain: nos1; nitric-oxide synthase, inducible: nos2a, nos2b.
Pyridoxal phosphate <=> Pyridoxamine phosphate. Pyridoxamine phosphate + H2O + Oxygen <=> Pyridoxal phosphate + Ammonia + Hydrogen peroxide (R00277, EC 1.4.3.5). Catalysed by pyridoxamine 5'-phosphate oxidase: pnpo.
Pyridoxamine phosphate <=> Pyridoxamine. ATP + Pyridoxamine <=> ADP + Pyridoxamine phosphate (R02493, EC 2.7.1.35). Catalysed by pyridoxine kinase: pdxkb, pdxka.
Pyridoxamine phosphate <=> Pyridoxamine. Pyridoxamine + Orthophosphate <=> Pyridoxamine phosphate + H2O (R02494, EC 3.1.3.74). Catalysed by pyridoxal phosphatase: pdxp; pyridoxal phosphate phosphatase PHOSPHO2: phospho2.
D-Gluconic acid <=> D-Glucono-1,5-lactone. D-Glucono-1,5-lactone + H2O <=> D-Gluconic acid (R01519, EC 3.1.1.17). Catalysed by gluconolactonase: rgn.
Tryptamine <=> Indole-3-acetaldehyde. Tryptamine + H2O + Oxygen <=> Indole-3-acetaldehyde + Ammonia + Hydrogen peroxide (R02173, EC 1.4.3.22, 1.4.3.4). Catalysed by monoamine oxidase: maoa, si:ch211-127i16.2; diamine oxidase: aoc1 (127155451).
Pregnenolone <=> 3beta-Hydroxypregn-5-en-20-one sulfate. Pregnenolone + Sulfate <=> 3beta-Hydroxypregn-5-en-20-one sulfate + H2O (R08942, EC 3.1.6.2). Catalysed by steryl-sulfatase: sts.
Pregnenolone <=> 3beta-Hydroxypregn-5-en-20-one sulfate. Pregnenolone + 3'-Phosphoadenylyl sulfate <=> 3beta-Hydroxypregn-5-en-20-one sulfate + Adenosine 3',5'-bisphosphate (R08978, EC 2.8.2.2). Catalysed by alcohol sulfotransferase: sult2st2, 127178349, 127178350.
Androstenedione <=> 11beta-Hydroxyandrost-4-ene-3,17-dione. 2 Reduced adrenal ferredoxin + Androstenedione + Oxygen + 2 H+ <=> 11beta-Hydroxyandrost-4-ene-3,17-dione + 2 Oxidized adrenal ferredoxin + H2O (R02725, EC 1.14.15.4). Catalysed by steroid 11beta-monooxygenase: 127178203.
11beta-Hydroxyandrost-4-ene-3,17-dione <=> Adrenosterone. 11beta-Hydroxyandrost-4-ene-3,17-dione + NADP+ <=> Adrenosterone + NADPH + H+ (R04758, EC 1.1.1.146). Catalysed by corticosteroid 11-beta-dehydrogenase isozyme 1: hsd11b1la, hsd11b1lb.
Androstenedione <=> 5alpha-Androstane-3,17-dione. 5alpha-Androstane-3,17-dione + NADP+ <=> Androstenedione + NADPH + H+ (R10242, EC 1.3.1.22). Catalysed by 3-oxo-5-alpha-steroid 4-dehydrogenase 1: srd5a1; 3-oxo-5-alpha-steroid 4-dehydrogenase 2: srd5a2a, srd5a2b; 3-oxo-5-alpha-steroid 4-dehydrogenase 3 / polyprenol reductase: srd5a3.
5alpha-Androstane-3,17-dione <=> Dihydrotestosterone. 5alpha-Androstane-3,17-dione + NADPH + H+ <=> Dihydrotestosterone + NADP+ (R13220, EC 1.1.1.64). Catalysed by testosterone 17beta-dehydrogenase (NADP+): hsd17b3.
Androsterone <=> 5alpha-Androstane-3,17-dione. Androsterone + NAD+ <=> 5alpha-Androstane-3,17-dione + NADH + H+ (R02476, EC 1.1.1.-). Catalysed by 11-cis-retinol dehydrogenase / 3alpha-hydroxysteroid dehydrogenase: rdh5.
Androsterone <=> Androsterone glucuronide. Androsterone + UDP-glucuronate <=> Androsterone glucuronide + UDP (R02478, EC 2.4.1.17). Catalysed by glucuronosyltransferase: 127155917, 127156697, 127156698, ugt5a1, ugt5a5, 127156701, 127165527, 127165961, 127165963, 127165964, 127165969, 127166211, 127167530, ugt5g1, ugt5e1, 127170631, ugt5d1, ugt5g2, 127173132, ugt5f1.
Progesterone <=> 11beta-Hydroxyprogesterone. Progesterone + 2 Reduced ferredoxin + Oxygen + 2 H+ <=> 11beta-Hydroxyprogesterone + 2 Oxidized ferredoxin + H2O (R02218, EC 1.14.15.4). Catalysed by steroid 11beta-monooxygenase: 127178203.
11beta-Hydroxyprogesterone <=> Corticosterone. 11beta-Hydroxyprogesterone + [Reduced NADPH---hemoprotein reductase] + Oxygen <=> Corticosterone + [Oxidized NADPH---hemoprotein reductase] + H2O (R03849, EC 1.14.14.16). Catalysed by steroid 21-monooxygenase: cyp21a2.
Dehydroepiandrosterone <=> Dehydroepiandrosterone sulfate. Dehydroepiandrosterone sulfate + H2O <=> Dehydroepiandrosterone + Sulfate (R03404, EC 3.1.6.2). Catalysed by steryl-sulfatase: sts.
Dehydroepiandrosterone <=> Dehydroepiandrosterone sulfate. 3'-Phosphoadenylyl sulfate + Dehydroepiandrosterone <=> Adenosine 3',5'-bisphosphate + Dehydroepiandrosterone sulfate (R03405, EC 2.8.2.2). Catalysed by alcohol sulfotransferase: sult2st2, 127178349, 127178350.
Estrone <=> Estradiol-17beta. Estradiol-17beta + NAD+ <=> Estrone + NADH + H+ (R02352, EC 1.1.1.62). Catalysed by 17beta-estradiol 17-dehydrogenase: hsd17b1 (127157602); 17beta-estradiol 17-dehydrogenase / very-long-chain 3-oxoacyl-CoA reductase: hsd17b12a (127157062), hsd20b2 (127166186), hsd17b12b (127168373); 17beta-estradiol 17-dehydrogenase / 3alpha(17beta)-hydroxysteroid dehydrogenase (NAD+): hsd17b2; 17beta-estradiol 17-dehydrogenase / 3alpha(17beta)-hydroxysteroid dehydrogenase (NAD+) / 3-oxoacyl-[acyl-carrier protein] reductase alpha subunit: hsd17b8; 17beta-estradiol 17-dehydrogenase / 3beta-hydroxysteroid 3-dehydrogenase: hsd17b7.
Testosterone <=> Androstenediol. Testosterone + H+ + NADH <=> Androstenediol + NAD+ (R02499, EC 1.1.1.145, 5.3.3.1). Catalysed by 3beta-hydroxy-Delta5-steroid dehydrogenase / steroid Delta-isomerase: hsd3b1.
Estriol <=> 16alpha-Hydroxyestrone. Estriol + NAD+ <=> 16alpha-Hydroxyestrone + NADH + H+ (R04681, EC 1.1.1.62). Catalysed by 17beta-estradiol 17-dehydrogenase: hsd17b1; 17beta-estradiol 17-dehydrogenase / very-long-chain 3-oxoacyl-CoA reductase: hsd17b12a, hsd20b2, hsd17b12b; 17beta-estradiol 17-dehydrogenase / 3alpha(17beta)-hydroxysteroid dehydrogenase (NAD+): hsd17b2; 17beta-estradiol 17-dehydrogenase / 3alpha(17beta)-hydroxysteroid dehydrogenase (NAD+) / 3-oxoacyl-[acyl-carrier protein] reductase alpha subunit: hsd17b8; 17beta-estradiol 17-dehydrogenase / 3beta-hydroxysteroid 3-dehydrogenase: hsd17b7.
Estriol <=> 16alpha-Hydroxyestrone. Estriol + NADP+ <=> 16alpha-Hydroxyestrone + NADPH + H+ (R04682, EC 1.1.1.62). Catalysed by 17beta-estradiol 17-dehydrogenase: hsd17b1; 17beta-estradiol 17-dehydrogenase / very-long-chain 3-oxoacyl-CoA reductase: hsd17b12a, hsd20b2, hsd17b12b; 17beta-estradiol 17-dehydrogenase / 3alpha(17beta)-hydroxysteroid dehydrogenase (NAD+): hsd17b2; 17beta-estradiol 17-dehydrogenase / 3alpha(17beta)-hydroxysteroid dehydrogenase (NAD+) / 3-oxoacyl-[acyl-carrier protein] reductase alpha subunit: hsd17b8; 17beta-estradiol 17-dehydrogenase / 3beta-hydroxysteroid 3-dehydrogenase: hsd17b7.
Estrone <=> Estradiol-17beta. Estradiol-17beta + NADP+ <=> Estrone + NADPH + H+ (R02353, EC 1.1.1.62). Catalysed by 17beta-estradiol 17-dehydrogenase: hsd17b1; 17beta-estradiol 17-dehydrogenase / very-long-chain 3-oxoacyl-CoA reductase: hsd17b12a, hsd20b2, hsd17b12b; 17beta-estradiol 17-dehydrogenase / 3alpha(17beta)-hydroxysteroid dehydrogenase (NAD+): hsd17b2; 17beta-estradiol 17-dehydrogenase / 3alpha(17beta)-hydroxysteroid dehydrogenase (NAD+) / 3-oxoacyl-[acyl-carrier protein] reductase alpha subunit: hsd17b8; 17beta-estradiol 17-dehydrogenase / 3beta-hydroxysteroid 3-dehydrogenase: hsd17b7.
Thymine <=> Thymidine. Thymidine + Orthophosphate <=> Thymine + 2-Deoxy-D-ribose 1-phosphate (R01570, EC 2.4.2.4). Catalysed by thymidine phosphorylase: tymp (127164424).
Thymidine <=> dTMP. ATP + Thymidine <=> ADP + dTMP (R01567, EC 2.7.1.21). Catalysed by thymidine kinase: tk2 (127167899), tk1 (127173053).
dTMP <=> dTDP. dTDP + H2O <=> dTMP + Orthophosphate (R02092, EC 3.6.1.5). Catalysed by apyrase: 127163735, entpd8, entpd1, entpd3.
dTDP <=> dTTP. dTTP + H2O <=> dTDP + Orthophosphate (R02095, EC 3.6.1.5). Catalysed by apyrase: 127163735, entpd8, entpd1, entpd3.
dTTP <=> dTMP. dTTP + H2O <=> dTMP + Diphosphate (R11323, EC 3.6.1.9, 3.6.1.-). Catalysed by ectonucleotide pyrophosphatase/phosphodiesterase family member 1/3: 127181568, enpp1; putative bifunctional nucleoside triphosphate pyrophosphatase / methyltransferase: asmtl.
Thymidine <=> dTMP. dTMP + H2O <=> Thymidine + Orthophosphate (R01569, EC 3.1.3.5, 3.1.3.89). Catalysed by 5'-nucleotidase: nt5c1bb, 127156985, nt5c2b, nt5c2l1, 127173966, 127175092, 127175094, nt5c2a, nt5c1ab, nt5c1aa; 5'-deoxynucleotidase: hddc2; 5'-nucleotidase: nt5e.
Thomsen-Friedenreich antigen <=> Sialyl T antigen. CMP-N-acetylneuraminate + Thomsen-Friedenreich antigen <=> CMP + Sialyl T antigen (R05913, EC 2.4.3.4). Catalysed by beta-galactoside alpha-2,3-sialyltransferase (sialyltransferase 4A): 127161483; beta-galactoside alpha-2,3-sialyltransferase (sialyltransferase 4B): st3gal2 (127180955).
Sialyl T antigen <=> (Gal)1 (GalNAc)1 (Neu5Ac)2 (Ser/Thr)1. CMP-N-acetylneuraminate + Sialyl T antigen <=> CMP + G00027 (R05914, EC 2.4.3.3, 2.4.3.7). Catalysed by N-acetylgalactosaminide alpha-2,6-sialyltransferase (sialyltransferase 7C): st6galnac3 (127175664); N-acetylgalactosaminide alpha-2,6-sialyltransferase (sialyltransferase 7D): st6galnac4 (127152949); alpha-N-acetylgalactosaminide alpha-2,6-sialyltransferase (sialyltransferase 7A): st6galnac1.2 (127174540), st6galnac1.1 (127174541); alpha-N-acetylgalactosaminide alpha-2,6-sialyltransferase (sialyltransferase 7B): st6galnac2 (127157505), st6galnac (127174009).
(GalNAc)1 (GlcNAc)1 (Ser/Thr)1 <=> (Gal)1 (GalNAc)1 (GlcNAc)1 (Ser/Thr)1. UDP-D-galactose + G00031 <=> UDP + G00032 (R07628, EC 2.4.1.-). Catalysed by beta-1,4-galactosyltransferase 5: b4galt5.
Biotin <=> Biotinyl-5'-AMP. ATP + Biotin <=> Diphosphate + Biotinyl-5'-AMP (R01074, EC 6.3.4.10, 6.3.4.11, 6.3.4.15, 6.3.4.9). Catalysed by biotin---protein ligase: hlcs (127171952).
Biotinyl-5'-AMP <=> Holo-[carboxylase]. Biotinyl-5'-AMP + Apo-[carboxylase] <=> AMP + Holo-[carboxylase] (R05145, EC 6.3.4.10, 6.3.4.11, 6.3.4.15, 6.3.4.9). Catalysed by biotin---protein ligase: hlcs.
